1 2 Propanediol Catabolism in Megasphaera genomosp type 1 str 28L
Subsystem of EMBL GEMs Megasphaera genomosp type 1 str 28L, a genome-scale metabolic model of Megasphaera genomosp type 1 str 28L. It holds 3 reactions and 2 genes.
The model file names no subsystems; reactions are grouped by the subsystem or pathway that their identifiers have in BiGG, VMH, KEGG or MetaCyc, so a group may be only a fragment of its pathway.

- (R)-Propane-1,2-diol → H2O + Propanal in the cytosol. R Propane 1 2 diol dehydratase, no gene assigned.
- H+ + Nicotinamide adenine dinucleotide - reduced + Propanal ⇌ Nicotinamide adenine dinucleotide + 1-Propanol in the cytosol. Alcohol dehydrogenase Propanal (EC 1.1.1.202), encoded by WP_009370043.1.
- Coenzyme A + Nicotinamide adenine dinucleotide + Propanal ⇌ H+ + Nicotinamide adenine dinucleotide - reduced + Propanoyl-CoA in the cytosol. Methylmalonate-semialdehyde dehydrogenase (propanol) (EC 1.2.1.87), encoded by WP_040780763.1.

Genes: WP_009370043.1, WP_040780763.1